One subsystem of 2702.479 (emmamglass/bacterialvaginosis_interactions), a genome-scale metabolic model of Gardnerella vaginalis: 3 reactions and 5 genes.
The model file names no subsystems; reactions are grouped by the subsystem or pathway that their identifiers have in BiGG, VMH, KEGG or MetaCyc, so a group may be only a fragment of its pathway.
The model names genes by KEGG entries, such as blo:BL1356. These are probably homologs, not this organism's own genes.

reaction | equation | compartment | EC | gene rule | PMID
Udp-N-Acetylmuramoyl-L-Alanyl-D-Glutamate:(L)-Meso-2,6-Diaminoheptanedioate Gamma-Ligase (Adp-Forming) | meso-2,6-Diaminopimelate + UDP-N-acetylmuramoyl-L-alanyl-D-glutamate + ATP => UDP-N-acetylmuramoyl-L-alanyl-D-gamma-glutamyl-meso-2-6-diaminopimelate + ADP + Phosphate + H+ | cytosol | 6.3.2.13 | blo:BL1356 or sanw:G7063_06460 | -
UDP-N-acetylmuramoyl-L-alanyl-D-glutamyl-meso-2,6-diaminopimeloyl-D-alanyl-D-alanine synthetase | Ala-Ala + UDP-N-acetylmuramoyl-L-alanyl-D-gamma-glutamyl-meso-2-6-diaminopimelate + ATP <=> UDP-N-acetylmuramoyl-L-alanyl-D-glutamyl-6-carboxy-L-lysyl-D-alanyl- D-alanine + ADP + Phosphate + H+ | cytosol | 6.3.2.10, 6.3.2.15 | gvh:HMPREF9231_1087 or slac:SKTS_14590 | -
N-Succinyl-LL-2,6-diaminoheptanedioate amidohydrolase | N-Succinyl-L-2,6-diaminopimelate + H2O <=> LL-2,6-Diaminopimelate + Succinate | cytosol | 3.5.1.18 | sgo:SGO_0459 | -

Genes: gvh:HMPREF9231_1087, slac:SKTS_14590, blo:BL1356, sanw:G7063_06460, sgo:SGO_0459

Subsystem: Lysine biosynthesis